Heme synthesis in Staphylococcus aureus subsp aureus JH1
Subsystem of AGORA2 Staphylococcus aureus subsp aureus JH1, a genome-scale metabolic model of Staphylococcus aureus subsp aureus JH1, version 2.01. It holds 10 reactions and 10 genes.

reaction | equation | compartment | EC | gene rule | PMID
G1SAT: glutamate-1-semialdehyde aminotransferase | L-Glutamate 1-semialdehyde <=> 5-Amino-4-oxopentanoate | cytosol | 5.4.3.8 | SAURJH1_RS10425 or SAURJH1_RS09180 | -
PPBNGS: Porphobilinogen Synthase | 2 5-Amino-4-oxopentanoate => 2 H2O + H+ + Porphobilinogen | cytosol | 4.2.1.24 | SAURJH1_RS09185 | -
HMBS: Hydroxymethylbilane Synthase | H2O + 4 Porphobilinogen => Hydroxymethylbilane + 4 Ammonium | cytosol | 2.5.1.61, 4.3.1.8 | SAURJH1_RS09195 | -
UPP3S: Uroporphyrinogen-Iii Synthase | Hydroxymethylbilane => H2O + Uroporphyrinogen III | cytosol | 4.2.1.75 | SAURJH1_RS09190 | -
UPPDC1: Uroporphyrinogen Decarboxylase (Uroporphyrinogen Iii) | 4 H+ + Uroporphyrinogen III => 4 CO2 + Coproporphyrinogen III | cytosol | 4.1.1.37 | SAURJH1_RS10110 | -
CPPPGO: Coproporphyrinogen Oxidase (O2 Required) | Coproporphyrinogen III + 2 H+ + O2 => 2 CO2 + 2 H2O + Protoporphyrinogen IX | cytosol | 1.3.3.3 | SAURJH1_RS08750 | -
PPPH: protoporphyrin hydrolase | 3 O2 + 2 Protoporphyrinogen IX => 6 H2O + 2 Protoporphyrin | cytosol | 1.3.3.4 | SAURJH1_RS10100 | -
FCLTc: Ferrochelatase, Cytosol | Fe2+ + Protoporphyrin => 2 H+ + Protoheme | cytosol | - | SAURJH1_RS10105 | -
HEMEOS: Heme O synthase | Farnesyl diphosphate + H2O + Protoheme => Heme O + Diphosphate | cytosol | 2.5.1.- | SAURJH1_RS06240 | -
UPPDC2b: uroporphyrinogen decarboxylase (uroporphyrinogen I) | UroporphyrinogenI + 4 H+ => 4 CO2 + Coproporphyrinogen I | cytosol | 4.1.1.37 | SAURJH1_RS10110 | -